Drug metabolism in Acinetobacter baumannii ACICU
Subsystem of AGORA2 Acinetobacter baumannii ACICU, a genome-scale metabolic model of Acinetobacter baumannii ACICU, version 2.01. It holds 6 reactions and 2 genes.

- Chloramphenicol + H+ + NADPH <=> H2O + NADP+ + Nitrosochloramphenicol in the cytosol. Chloramphenicol Microbiota nitroreduction, encoded by 405416.6.2360.peg or 405416.6.3076.peg.
- 4 H+ [cytosol] + 0.5 O2 [cytosol] + Ubiquinol-8 [cytosol] => H2O [cytosol] + 4 H+ [periplasm] + Ubiquinone-8 [cytosol]. Cytochrome Cbb3 oxidase (Ubiquinol), periplasmatic, no gene assigned.
- Clonazepam + 3 H+ + 3 NADPH <=> 7-Aminoclonazepam + 2 H2O + 3 NADP+ in the cytosol. Clonazepam Microbiota nitroreduction, encoded by 405416.6.2360.peg or 405416.6.3076.peg.
- ATP [cytosol] + H2O [cytosol] + potassium [periplasm] => ADP [cytosol] + H+ [periplasm] + potassium [cytosol] + phosphate [cytosol]. H+/K+ Gastric/Non-Gastric P-ATPase And ABC ATPase, periplasmatic (EC 3.6.3.10, 3.6.3.12), no gene assigned.
- 3 H+ + 3 NADPH + Nitrazepam, Benzalin, Neozepam <=> 7-Amino Nitrozepam + 2 H2O + 3 NADP+ in the cytosol. Nitrazepam Microbiota nitroreduction, encoded by 405416.6.2360.peg or 405416.6.3076.peg.
- 2 H+ [periplasm] + NADH [cytosol] + NADP+ [cytosol] => 2 H+ [cytosol] + NAD+ [cytosol] + NADPH [cytosol]. NAD(P) transhydrogenase, periplasmatic (EC 1.6.1.1), no gene assigned.

Genes: 405416.6.2360.peg, 405416.6.3076.peg